Fatty acid biosynthesis in Staphylococcus saprophyticus subsp. saprophyticus ATCC 15305 = NCTC 7292
Subsystem of 342451.11 (emmamglass/PATHGENN), a genome-scale metabolic model of Staphylococcus saprophyticus subsp. saprophyticus ATCC 15305 = NCTC 7292. It holds 39 reactions and 21 genes.
The model file names no subsystems; reactions are grouped by the subsystem or pathway that their identifiers have in BiGG, VMH, KEGG or MetaCyc, so a group may be only a fragment of its pathway.
Identifiers like sli:Slin_1373 are KEGG genes, often of other species, which seem to stand in for this genome's matching genes.

1. (3R)-3-Hydroxypalmitoyl-[acyl-carrier-protein]:NADP+ oxidoreductase (rxn31257_c), EC 1.1.1.100, 2.3.1.85, 2.3.1.86
   R-3-hydroxypalmitoyl-acyl-carrierprotein- + NADP + 2 H+ ⇌ NADPH + 3-oxohexadecanoyl-acp  (cytosol)
   Genes: sli:Slin_1373 or sgn:SGRA_2894 or ssp:SSP1530 or ssp:SSP1538 or psey:GU243_13590 or ssp:SSP1485

2. 3-oxoacyl-[acyl-carrier-protein] synthase (rxn31276_c), EC 2.3.1.179, 2.3.1.180, 2.3.1.41
   Myristoyl-ACP + Malonyl-acyl-carrierprotein- ⇌ CO2 + 3-oxohexadecanoyl-acp + ACP  (cytosol)
   Genes: ssp:SSP1797

3. 3-oxo-hexanoyl-[acyl-carrier protein] synthase (rxn38482_c), EC 2.3.1.179, 2.3.1.180, 2.3.1.41
   Butyryl-ACP + Malonyl-acyl-carrierprotein- ⇌ CO2 + ACP + 3-Oxohexanoyl-[acp]  (cytosol)
   Genes: ssp:SSP1797

4. 3-Hydroxyhexanoyl-[Acyl-Carrier Protein] Reductase (rxn38484_c), EC 1.1.1.100, 2.3.1.85, 2.3.1.86
   D-3-Hydroxyhexanoyl-[acp] + NADP ⇌ 3-Oxohexanoyl-[acp] + NADPH  (cytosol)
   Genes: sli:Slin_1373 or sgn:SGRA_2894 or ssp:SSP1530 or ssp:SSP1538 or psey:GU243_13590 or ssp:SSP1485

5. 3-oxo-decanoyl-[acyl-carrier protein] synthase (rxn38486_c), EC 2.3.1.179, 2.3.1.180, 2.3.1.41
   Octanoyl-ACP + Malonyl-acyl-carrierprotein- ⇌ CO2 + 3-oxodecanoyl-acp + ACP  (cytosol)
   Genes: ssp:SSP1797

6. (3R)-3-Hydroxydecanoyl-[acyl-carrier-protein]:NADP+ oxidoreductase (rxn31255_c), EC 1.1.1.100, 2.3.1.85, 2.3.1.86
   (R)-3-Hydroxydecanoyl-[acyl-carrier protein] + NADP ⇌ 3-oxodecanoyl-acp + NADPH + H+  (cytosol)
   Genes: sli:Slin_1373 or sgn:SGRA_2894 or ssp:SSP1530 or ssp:SSP1538 or psey:GU243_13590 or ssp:SSP1485

7. Beta-Ketoacyl-Acp Synthetase (rxn38490_c), EC 2.3.1.179, 2.3.1.180, 2.3.1.41
   Dodecanoyl-ACP + Malonyl-acyl-carrierprotein- ⇌ CO2 + 3-oxotetradecanoyl-acp + ACP  (cytosol)
   Genes: ssp:SSP1797

8. 3-Oxo-Meristoyl-[Acyl-Carrier Protein] Reductase (rxn38492_c), EC 1.1.1.100, 2.3.1.85, 2.3.1.86
   HMA + NADP ⇌ 3-oxotetradecanoyl-acp + NADPH  (cytosol)
   Genes: sli:Slin_1373 or sgn:SGRA_2894 or ssp:SSP1530 or ssp:SSP1538 or psey:GU243_13590 or ssp:SSP1485

9. 3-oxo-octanoyl-[acyl-carrier protein] synthase (rxn38485_c), EC 2.3.1.179, 2.3.1.180, 2.3.1.41
   Hexanoyl-ACP + H+ + Malonyl-acyl-carrierprotein- ⇌ CO2 + 3-oxooctanoyl-acp + ACP  (cytosol)
   Genes: ssp:SSP1797

10. (3R)-3-Hydroxyoctanoyl-[acyl-carrier-protein]:NADP+ oxidoreductase (rxn31256_c), EC 1.1.1.100, 2.3.1.85, 2.3.1.86
   (R)-3-Hydroxyoctanoyl-[acyl-carrier protein] + NADP ⇌ 3-oxooctanoyl-acp + NADPH + H+  (cytosol)
   Genes: sli:Slin_1373 or sgn:SGRA_2894 or ssp:SSP1530 or ssp:SSP1538 or psey:GU243_13590 or ssp:SSP1485

11. Acetoacetyl-[Acyl-Carrier Protein] Synthase (rxn37965_c), EC 2.3.1.179, 2.3.1.180, 2.3.1.41
   Acetyl-ACP + Malonyl-acyl-carrierprotein- ⇌ CO2 + Acetoacetyl-ACP + ACP  (cytosol)
   Genes: ssp:SSP1797

12. (3R)-3-Hydroxybutanoyl-[acyl-carrier protein]:NADP+ oxidoreductase (rxn31254_c), EC 1.1.1.100, 2.3.1.85, 2.3.1.86
   (R)-3-Hydroxybutanoyl-[acyl-carrier protein] + NADP ⇌ Acetoacetyl-ACP + NADPH  (cytosol)
   Genes: sli:Slin_1373 or sgn:SGRA_2894 or ssp:SSP1530 or ssp:SSP1538 or psey:GU243_13590 or ssp:SSP1485

13. 3-oxo-dodecanoyl-[acyl-carrier protein] synthase (rxn38487_c), EC 2.3.1.179, 2.3.1.180, 2.3.1.41
   Decanoyl-ACP + Malonyl-acyl-carrierprotein- ⇌ CO2 + 3-oxododecanoyl-acp + ACP  (cytosol)
   Genes: ssp:SSP1797

14. 3-Oxo-Dodecanoyl-[Acyl-Carrier Protein] Reductase (rxn38489_c), EC 1.1.1.100, 2.3.1.85, 2.3.1.86
   D-3-Hydroxydodecanoyl-[acp] + NADP ⇌ 3-oxododecanoyl-acp + NADPH  (cytosol)
   Genes: sli:Slin_1373 or sgn:SGRA_2894 or ssp:SSP1530 or ssp:SSP1538 or psey:GU243_13590 or ssp:SSP1485

15. 3-Oxoacyl-[Acyl-Carrier-Protein] Synthase Homolog (rxn30096_c), EC 2.3.1.-, 2.3.1.179, 2.3.1.41
   hexadecanoyl-acp + H+ + Malonyl-acyl-carrierprotein- ⇌ 3-Oxostearoyl-[acp] + CO2 + ACP  (cytosol)
   Genes: ssp:SSP1797

16. FabD (rxn30156_c), EC 2.3.1.39, 2.3.1.85, 2.3.1.86
   H+ + Malonyl-CoA + ACP ⇌ CoA + Malonyl-acyl-carrierprotein-  (cytosol)
   Genes: ssp:SSP1539

17. ACCOACr (rxn38011_c), EC 6.4.1.2
   H2CO3 + ATP + Acetyl-CoA → Malonyl-CoA + ADP + Phosphate + H+  (cytosol)
   Genes: ssp:SSP1067 or ssp:SSP1228 or ssp:SSP1227 or ssp:SSP1156 or ssp:SSP1066 or abac:LuPra_04175 or ssp:SSP1155

18. Acyl-Coenzyme A Ligase (rxn37337_c), EC 6.2.1.3
   Palmitate + ATP + CoA → Palmitoyl-CoA + PPi + AMP + H+  (cytosol)
   Genes: ssp:SSP2426 or bgm:CAL15_20670 or ipo:Ilyop_2170 or ssp:SSP2146

19. Fatty-Acid Synthase (rxn31323_c), EC 2.3.1.85, 2.3.1.86, 4.2.1.58
   (R)-3-Hydroxyoctanoyl-[acyl-carrier protein] ⇌ (2E)-Octenoyl-[acp] + H2O  (cytosol)
   Genes: ssp:SSP0785

20. Enoyl-[Acyl-Carrier-Protein] Reductase (Nadph) (N-C8:0) (rxn34718_c), EC 1.3.1.10, 1.3.1.39, 2.3.1.85
   NADPH + H+ + (2E)-Octenoyl-[acp] ⇌ NADP + Octanoyl-ACP  (cytosol)
   Genes: ssp:SSP1774

21. Trans Oct-2-Enoyl-[Acp] Reductase (rxn25746_c), EC 1.3.1.9, 2.3.1.86
   NAD + Octanoyl-ACP ⇌ NADH + H+ + (2E)-Octenoyl-[acp]  (cytosol)
   Genes: ssp:SSP1774

22. Fatty-Acid Synthase (rxn31322_c), EC 2.3.1.85, 2.3.1.86, 4.2.1.58
   D-3-Hydroxyhexanoyl-[acp] ⇌ (2E)-Hexenoyl-[acp] + H2O  (cytosol)
   Genes: ssp:SSP0785

23. Enoyl-[Acyl-Carrier-Protein] Reductase (Nadph) (N-C6:0) (rxn34717_c), EC 1.3.1.10, 1.3.1.39, 2.3.1.85
   NADPH + H+ + (2E)-Hexenoyl-[acp] ⇌ NADP + Hexanoyl-ACP  (cytosol)
   Genes: ssp:SSP1774

24. Trans Hex-2-Enoyl-[Acp]-Reductase (rxn25745_c), EC 1.3.1.9, 2.3.1.86
   NAD + Hexanoyl-ACP ⇌ NADH + H+ + (2E)-Hexenoyl-[acp]  (cytosol)
   Genes: ssp:SSP1774

25. Fatty-Acid Synthase (rxn31324_c), EC 2.3.1.85, 2.3.1.86, 4.2.1.58
   (R)-3-Hydroxydecanoyl-[acyl-carrier protein] ⇌ (2E)-Decenoyl-[acp] + H2O + H+  (cytosol)
   Genes: ssp:SSP0785

26. 2enoyl-acp reductase (c10:0) (rxn31272_c), EC 1.3.1.9, 2.3.1.86
   NAD + Decanoyl-ACP ⇌ NADH + 2 H+ + (2E)-Decenoyl-[acp]  (cytosol)
   Genes: ssp:SSP1774

27. Enoyl-[Acyl-Carrier-Protein] Reductase (Nadph) (N-C10:0) (rxn34709_c), EC 1.3.1.10, 2.3.1.85
   NADPH + 2 H+ + (2E)-Decenoyl-[acp] ⇌ NADP + Decanoyl-ACP  (cytosol)
   Genes: ssp:SSP1774

28. Crotonoyl-[Acyl-Carrier-Protein] Hydratase (rxn31321_c), EC 4.2.1.58
   (R)-3-Hydroxybutanoyl-[acyl-carrier protein] ⇌ But-2-enoyl-[acyl-carrier protein] + H2O  (cytosol)
   Genes: ssp:SSP0785

29. 2enoyl-acp reductase (c4:0) (rxn31253_c), EC 1.3.1.9, 2.3.1.86
   NAD + Butyryl-ACP ⇌ NADH + 2 H+ + But-2-enoyl-[acyl-carrier protein]  (cytosol)
   Genes: ssp:SSP1774

30. Enoyl-[Acyl-Carrier-Protein] Reductase (Nadph) (N-C4:0) (rxn34716_c), EC 1.3.1.10
   NADPH + 2 H+ + But-2-enoyl-[acyl-carrier protein] ⇌ NADP + Butyryl-ACP  (cytosol)
   Genes: ssp:SSP1774

31. Fatty-Acid Synthase (rxn31325_c), EC 2.3.1.85, 2.3.1.86, 4.2.1.58
   D-3-Hydroxydodecanoyl-[acp] ⇌ (2E)-Dodecenoyl-[acp] + H2O  (cytosol)
   Genes: ssp:SSP0785

32. Trans Dodec-2-Enoyl-[Acp] Reductase (rxn25749_c), EC 1.3.1.9, 2.3.1.86
   NAD + Dodecanoyl-ACP ⇌ NADH + 2 H+ + (2E)-Dodecenoyl-[acp]  (cytosol)
   Genes: ssp:SSP1774

33. Enoyl-[Acyl-Carrier-Protein] Reductase (Nadph) (N-C12:0) (rxn34710_c), EC 1.3.1.10, 1.3.1.39, 2.3.1.85
   NADPH + 2 H+ + (2E)-Dodecenoyl-[acp] ⇌ NADP + Dodecanoyl-ACP  (cytosol)
   Genes: ssp:SSP1774

34. Fatty-Acid Synthase (rxn31326_c), EC 2.3.1.85, 2.3.1.86, 4.2.1.59
   HMA ⇌ (2E)-Tetradecenoyl-[acp] + H2O  (cytosol)
   Genes: ssp:SSP0785

35. C-acyltransferase(decarboxylating, oxoacyl- and enoyl-reducing) (rxn31275_c), EC 1.3.1.9, 2.3.1.86
   NAD + Myristoyl-ACP ⇌ NADH + 2 H+ + (2E)-Tetradecenoyl-[acp]  (cytosol)
   Genes: ssp:SSP1774

36. C-acyltransferase(decarboxylating, oxoacyl- and enoyl-reducing and (rxn30116_c), EC 1.3.1.10, 2.3.1.85
   NADP + Myristoyl-ACP ⇌ NADPH + 2 H+ + (2E)-Tetradecenoyl-[acp]  (cytosol)
   Genes: ssp:SSP1774

37. Fatty-Acid Synthase (rxn31327_c), EC 2.3.1.85, 2.3.1.86, 4.2.1.61
   2 H+ + R-3-hydroxypalmitoyl-acyl-carrierprotein- ⇌ (2E)-Hexadecenoyl-[acp] + H2O  (cytosol)
   Genes: ssp:SSP0785

38. Hexadecanoyl-[Acyl-Carrier Protein:Malonyl-Coa (rxn31887_c), EC 1.3.1.10, 2.3.1.85
   NADPH + H+ + (2E)-Hexadecenoyl-[acp] ⇌ NADP + hexadecanoyl-acp  (cytosol)
   Genes: ssp:SSP1774

39. 2enoyl-acp reductase (c16:0) (rxn31277_c), EC 1.3.1.9, 2.3.1.86
   NAD + hexadecanoyl-acp ⇌ NADH + H+ + (2E)-Hexadecenoyl-[acp]  (cytosol)
   Genes: ssp:SSP1774